A KEGG organism pathway
Organism: Candidatus Vallotia laricis (Prokaryotes > Bacteria > Betaproteobacteria > Vallotiella)
Projected from a reference pathway through KEGG orthologs, so not all of it need apply to this organism.

[Reaction sequence 1]
(1) Acetyl-CoA + Oxaloacetate <=> Citrate. Citrate + CoA <=> Acetyl-CoA + H2O + Oxaloacetate (R00351, EC 2.3.3.1). Catalysed by citrate synthase: gltA (GKR41_00320).
(2) Citrate => Isocitrate. Citrate <=> cis-Aconitate + H2O (R01325, EC 4.2.1.3). Catalysed by aconitate hydratase A / 2-methylisocitrate dehydratase: acnA (GKR41_00313). Then: Isocitrate <=> cis-Aconitate + H2O (R01900, EC 4.2.1.3). Catalysed by aconitate hydratase A / 2-methylisocitrate dehydratase: acnA. Alternatively: Citrate <=> Isocitrate (R01324, EC 4.2.1.3). Catalysed by aconitate hydratase A / 2-methylisocitrate dehydratase: acnA.
(3) Isocitrate => 2-Oxoglutarate. Isocitrate + NADP+ <=> Oxalosuccinate + NADPH + H+ (R01899, EC 1.1.1.42). Catalysed by isocitrate dehydrogenase: icd (GKR41_00226). Then: Oxalosuccinate <=> 2-Oxoglutarate + CO2 (R00268, EC 1.1.1.42). Catalysed by isocitrate dehydrogenase: icd. Alternatively: Isocitrate + NADP+ <=> 2-Oxoglutarate + CO2 + NADPH + H+ (R00267, EC 1.1.1.42). Catalysed by isocitrate dehydrogenase: icd.
(4) 2-Oxoglutarate + Enzyme N6-(lipoyl)lysine => [Dihydrolipoyllysine-residue succinyltransferase] S-succinyldihydrolipoyllysine. 2-Oxoglutarate + Thiamin diphosphate <=> 3-Carboxy-1-hydroxypropyl-ThPP + CO2 (R00621, EC 1.2.4.2). Catalysed by 2-oxoglutarate dehydrogenase E1 component: sucA (GKR41_00448). Then: 3-Carboxy-1-hydroxypropyl-ThPP + Enzyme N6-(lipoyl)lysine <=> [Dihydrolipoyllysine-residue succinyltransferase] S-succinyldihydrolipoyllysine + Thiamin diphosphate (R03316, EC 1.2.4.2). Catalysed by 2-oxoglutarate dehydrogenase E1 component: sucA. Alternatively: 2-Oxoglutarate + Enzyme N6-(lipoyl)lysine <=> [Dihydrolipoyllysine-residue succinyltransferase] S-succinyldihydrolipoyllysine + CO2 (R01700, EC 1.2.4.2). Catalysed by 2-oxoglutarate dehydrogenase E1 component: sucA.
(5) [Dihydrolipoyllysine-residue succinyltransferase] S-succinyldihydrolipoyllysine => Succinyl-CoA + Enzyme N6-(dihydrolipoyl)lysine. Succinyl-CoA + Enzyme N6-(dihydrolipoyl)lysine <=> CoA + [Dihydrolipoyllysine-residue succinyltransferase] S-succinyldihydrolipoyllysine (R02570, EC 2.3.1.61). Catalysed by 2-oxoglutarate dehydrogenase E2 component (dihydrolipoamide succinyltransferase): sucB (GKR41_00447).
(6) Enzyme N6-(dihydrolipoyl)lysine => Enzyme N6-(lipoyl)lysine. Enzyme N6-(dihydrolipoyl)lysine + NAD+ <=> Enzyme N6-(lipoyl)lysine + NADH + H+ (R07618, EC 1.8.1.4). Catalysed by dihydrolipoyl dehydrogenase: lpdA (GKR41_00347), lpdG (GKR41_00446).
(7) Succinyl-CoA <=> Succinate. ATP + Succinate + CoA <=> ADP + Orthophosphate + Succinyl-CoA (R00405, EC 6.2.1.5). Catalysed by succinyl-CoA synthetase alpha subunit: sucD (GKR41_00667); succinyl-CoA synthetase beta subunit: sucC (GKR41_00668).
(8) Succinate <=> Fumarate. Quinone + Succinate <=> Hydroquinone + Fumarate (R02164, EC 1.3.5.1). Catalysed by succinate dehydrogenase flavoprotein subunit: sdhA (GKR41_00317); succinate dehydrogenase iron-sulfur subunit: sdhB (GKR41_00318); succinate dehydrogenase cytochrome b subunit: sdhC (GKR41_00315); succinate dehydrogenase membrane anchor subunit: sdhD (GKR41_00316).
(9) Fumarate <=> (S)-Malate. (S)-Malate <=> Fumarate + H2O (R01082, EC 4.2.1.2). Catalysed by fumarate hydratase, class I: fumA (GKR41_00381).
(10) (S)-Malate <=> Oxaloacetate. (S)-Malate + NAD+ <=> Oxaloacetate + NADH + H+ (R00342, EC 1.1.1.37). Catalysed by malate dehydrogenase: mdh (GKR41_00314).

[Reaction sequence 2]
(1) Glycerone phosphate <=> D-Glyceraldehyde 3-phosphate. D-Glyceraldehyde 3-phosphate <=> Glycerone phosphate (R01015, EC 5.3.1.1). Catalysed by triosephosphate isomerase (TIM): tpiA (GKR41_00294).
(2) D-Glyceraldehyde 3-phosphate <=> 3-Phospho-D-glyceroyl phosphate. D-Glyceraldehyde 3-phosphate + Orthophosphate + NAD+ <=> 3-Phospho-D-glyceroyl phosphate + NADH + H+ (R01061, EC 1.2.1.12). Catalysed by glyceraldehyde 3-phosphate dehydrogenase (phosphorylating): epd (GKR41_00175).
(3) 3-Phospho-D-glyceroyl phosphate <=> 3-Phospho-D-glycerate. ATP + 3-Phospho-D-glycerate <=> ADP + 3-Phospho-D-glyceroyl phosphate (R01512, EC 2.7.2.3). Catalysed by phosphoglycerate kinase: pgk (GKR41_00662).
(4) 3-Phospho-D-glycerate <=> 2-Phospho-D-glycerate. 2-Phospho-D-glycerate <=> 3-Phospho-D-glycerate (R01518, EC 5.4.2.11). Catalysed by 2,3-bisphosphoglycerate-dependent phosphoglycerate mutase: gpmA (GKR41_00725).
(5) 2-Phospho-D-glycerate <=> Phosphoenolpyruvate. 2-Phospho-D-glycerate <=> Phosphoenolpyruvate + H2O (R00658, EC 4.2.1.11). Catalysed by enolase 1/2/3: eno (GKR41_00364).
(6) Phosphoenolpyruvate => Pyruvate. ATP + Pyruvate <=> ADP + Phosphoenolpyruvate (R00200, EC 2.7.1.40). Catalysed by pyruvate kinase: pykA (GKR41_00661).

[Reaction sequence 3]
(1) beta-D-Glucose 6-phosphate => D-Glucono-1,5-lactone 6-phosphate. beta-D-Glucose 6-phosphate + NADP+ <=> D-Glucono-1,5-lactone 6-phosphate + NADPH + H+ (R02736, EC 1.1.1.363, 1.1.1.49). Catalysed by glucose-6-phosphate 1-dehydrogenase: zwf (GKR41_00626).
(2) D-Glucono-1,5-lactone 6-phosphate => 6-Phospho-D-gluconate. D-Glucono-1,5-lactone 6-phosphate + H2O <=> 6-Phospho-D-gluconate (R02035, EC 3.1.1.31). Catalysed by 6-phosphogluconolactonase: pgl (GKR41_00625).
(3) 6-Phospho-D-gluconate => 2-Dehydro-3-deoxy-6-phospho-D-gluconate. 6-Phospho-D-gluconate <=> 2-Dehydro-3-deoxy-6-phospho-D-gluconate + H2O (R02036, EC 4.2.1.12). Catalysed by phosphogluconate dehydratase: edd (GKR41_00182).
(4) 2-Dehydro-3-deoxy-6-phospho-D-gluconate <=> D-Glyceraldehyde 3-phosphate + Pyruvate (R05605, EC 4.1.2.14). Catalysed by 2-dehydro-3-deoxyphosphogluconate aldolase / (4S)-4-hydroxy-2-oxoglutarate aldolase: eda (GKR41_00183).

[Reaction sequence 4 (genes listed for only part of it)]
(1) CO2 + D-Ribulose 1,5-bisphosphate => 3-Phospho-D-glycerate. Reaction R00024. No gene is listed for this step.
(2) 3-Phospho-D-glycerate <=> 3-Phospho-D-glyceroyl phosphate. Reaction R01512 (pgk), as in step 3 of reaction sequence 2.
(3) 3-Phospho-D-glyceroyl phosphate <=> D-Glyceraldehyde 3-phosphate. Reaction R01061 (epd), as in step 2 of reaction sequence 2.
(4) D-Glyceraldehyde 3-phosphate <=> Glycerone phosphate. Reaction R01015 (tpiA), as in step 1 of reaction sequence 2.
(5) D-Glyceraldehyde 3-phosphate + Glycerone phosphate <=> D-Fructose 1,6-bisphosphate. D-Fructose 1,6-bisphosphate <=> Glycerone phosphate + D-Glyceraldehyde 3-phosphate (R01068, EC 4.1.2.13). Catalysed by fructose-bisphosphate aldolase, class II: cbbA (GKR41_00660).
(6) D-Fructose 1,6-bisphosphate => D-Fructose 6-phosphate. D-Fructose 1,6-bisphosphate + H2O <=> D-Fructose 6-phosphate + Orthophosphate (R00762, EC 3.1.3.11). Catalysed by fructose-1,6-bisphosphatase I: fbp (GKR41_00612).
(7) D-Fructose 6-phosphate + D-Glyceraldehyde 3-phosphate <=> D-Erythrose 4-phosphate + D-Xylulose 5-phosphate (R01067, EC 2.2.1.1). Catalysed by transketolase: tktA (GKR41_00174).
(8) D-Erythrose 4-phosphate + Glycerone phosphate => Sedoheptulose 1,7-bisphosphate. Sedoheptulose 1,7-bisphosphate <=> Glycerone phosphate + D-Erythrose 4-phosphate (R01829, EC 4.1.2.13). Catalysed by fructose-bisphosphate aldolase, class II: cbbA.
(9) From the product of step 7: D-Erythrose 4-phosphate + D-Fructose 6-phosphate <=> Sedoheptulose 7-phosphate + D-Glyceraldehyde 3-phosphate. Reaction R08575. No gene is listed for this step.
(10) From the product of step 8: Sedoheptulose 1,7-bisphosphate => Sedoheptulose 7-phosphate. Reaction R01845. No gene is listed for this step.
(11) Sedoheptulose 7-phosphate + D-Glyceraldehyde 3-phosphate <=> D-Ribose 5-phosphate + D-Xylulose 5-phosphate (R01641, EC 2.2.1.1). Catalysed by transketolase: tktA.
(12) D-Ribose 5-phosphate <=> D-Ribulose 5-phosphate (R01056, EC 5.3.1.6). Catalysed by ribose 5-phosphate isomerase A: rpiA (GKR41_00441).
(13) From the product of step 11: D-Xylulose 5-phosphate <=> D-Ribulose 5-phosphate. D-Ribulose 5-phosphate <=> D-Xylulose 5-phosphate (R01529, EC 5.1.3.1). Catalysed by ribulose-phosphate 3-epimerase: rpe (GKR41_00121).
(14) D-Ribulose 5-phosphate => D-Ribulose 1,5-bisphosphate. Reaction R01523. No gene is listed for this step.

[Reaction sequence 5 (genes listed for only part of it)]
(1) alpha-D-Glucose => alpha-D-Glucose 6-phosphate. ATP + alpha-D-Glucose <=> ADP + alpha-D-Glucose 6-phosphate (R01786, EC 2.7.1.2). Catalysed by glucokinase: glk (GKR41_00624).
(2) alpha-D-Glucose 6-phosphate <=> D-Fructose 6-phosphate (R13199, EC 5.3.1.9). Catalysed by glucose-6-phosphate isomerase: pgi (GKR41_00402).
(3) D-Fructose 6-phosphate => D-Fructose 1,6-bisphosphate. Reaction R00756 or R05805. No gene is listed for this step.
(4) D-Fructose 1,6-bisphosphate <=> Glycerone phosphate + D-Glyceraldehyde 3-phosphate. Reaction R01068 (cbbA), as in step 5 of reaction sequence 4.
(5) Glycerone phosphate <=> D-Glyceraldehyde 3-phosphate. Reaction R01015 (tpiA), as in step 1 of reaction sequence 2.
(6) D-Glyceraldehyde 3-phosphate <=> 3-Phospho-D-glyceroyl phosphate. Reaction R01061 (epd), as in step 2 of reaction sequence 2.
(7) 3-Phospho-D-glyceroyl phosphate <=> 3-Phospho-D-glycerate. Reaction R01512 (pgk), as in step 3 of reaction sequence 2.
(8) 3-Phospho-D-glycerate <=> 2-Phospho-D-glycerate. Reaction R01518 (gpmA), as in step 4 of reaction sequence 2.
(9) 2-Phospho-D-glycerate <=> Phosphoenolpyruvate. Reaction R00658 (eno), as in step 5 of reaction sequence 2.
(10) Phosphoenolpyruvate => Pyruvate. Reaction R00200 (pykA), as in step 6 of reaction sequence 2.

[Further reactions]
Acetyl-CoA => Malonyl-CoA. ATP + Acetyl-CoA + HCO3- <=> ADP + Orthophosphate + Malonyl-CoA (R00742, EC 6.4.1.2). Catalysed by acetyl-CoA carboxylase, biotin carboxylase subunit: accC (GKR41_00165); acetyl-CoA carboxylase carboxyl transferase subunit alpha: accA (GKR41_00375); acetyl-CoA carboxylase carboxyl transferase subunit beta: accD (GKR41_00330); acetyl-CoA carboxylase biotin carboxyl carrier protein: accB (GKR41_00166).
Glycine => L-Serine. 5,10-Methylenetetrahydrofolate + Glycine + H2O <=> Tetrahydrofolate + L-Serine (R00945, EC 2.1.2.1). Catalysed by glycine hydroxymethyltransferase: glyA1 (GKR41_00336).
Glycine => Ammonia. Glycine + Tetrahydrofolate + NAD+ <=> 5,10-Methylenetetrahydrofolate + Ammonia + CO2 + NADH + H+ (R01221, EC 1.4.1.27). Catalysed by dihydrolipoyl dehydrogenase: lpdA, lpdG.
beta-D-Glucose 6-phosphate => D-Glucono-1,5-lactone 6-phosphate. beta-D-Glucose 6-phosphate + NAD+ <=> D-Glucono-1,5-lactone 6-phosphate + NADH + H+ (R10907, EC 1.1.1.363). Catalysed by glucose-6-phosphate 1-dehydrogenase: zwf.
10-Formyltetrahydrofolate => 5,10-Methenyltetrahydrofolate. 5,10-Methenyltetrahydrofolate + H2O <=> 10-Formyltetrahydrofolate + H+ (R01655, EC 3.5.4.9). Catalysed by methylenetetrahydrofolate dehydrogenase (NADP+) / methenyltetrahydrofolate cyclohydrolase: folD (GKR41_00344).
5,10-Methenyltetrahydrofolate => 5,10-Methylenetetrahydrofolate. 5,10-Methylenetetrahydrofolate + NADP+ <=> 5,10-Methenyltetrahydrofolate + NADPH (R01220, EC 1.5.1.5). Catalysed by methylenetetrahydrofolate dehydrogenase (NADP+) / methenyltetrahydrofolate cyclohydrolase: folD.
5,10-Methylenetetrahydrofolate => 5-Methyltetrahydrofolate. 5-Methyltetrahydrofolate + NAD+ <=> 5,10-Methylenetetrahydrofolate + NADH + H+ (R07168, EC 1.5.1.54). Catalysed by methylenetetrahydrofolate reductase (NADH): metF (GKR41_00755).
(S)-Malate <=> Pyruvate + CO2. (S)-Malate + NADP+ <=> Pyruvate + CO2 + NADPH + H+ (R00216, EC 1.1.1.40). Catalysed by malate dehydrogenase (oxaloacetate-decarboxylating)(NADP+): maeB (GKR41_00172).
Dihydrolipoylprotein => Lipoylprotein. Dihydrolipoylprotein + NAD+ <=> Lipoylprotein + NADH + H+ (R03815, EC 1.8.1.4). Catalysed by dihydrolipoyl dehydrogenase: lpdA, lpdG.
3-Phospho-D-glycerate => 3-Phosphonooxypyruvate. 3-Phospho-D-glycerate + NAD+ <=> 3-Phosphonooxypyruvate + NADH + H+ (R01513, EC 1.1.1.95). Catalysed by D-3-phosphoglycerate dehydrogenase / 2-oxoglutarate reductase: ghrB (GKR41_00788).
D-Ribose 5-phosphate <=> 5-Phospho-alpha-D-ribose 1-diphosphate. ATP + D-Ribose 5-phosphate <=> AMP + 5-Phospho-alpha-D-ribose 1-diphosphate (R01049, EC 2.7.6.1). Catalysed by ribose-phosphate pyrophosphokinase: prs (GKR41_00709).
2-Oxoglutarate <=> L-Glutamate. L-Glutamate + NADP+ + H2O <=> 2-Oxoglutarate + Ammonia + NADPH + H+ (R00248, EC 1.4.1.3). Catalysed by glutamate dehydrogenase (NAD(P)+): gdhA (GKR41_00695).
(Z)-But-2-ene-1,2,3-tricarboxylate <=> (2S,3R)-3-Hydroxybutane-1,2,3-tricarboxylate. (2S,3R)-3-Hydroxybutane-1,2,3-tricarboxylate <=> (Z)-But-2-ene-1,2,3-tricarboxylate + H2O (R04425, EC 4.2.1.99). Catalysed by aconitate hydratase A / 2-methylisocitrate dehydratase: acnA.
Pyruvate => Acetyl-CoA. Pyruvate + CoA + NAD+ <=> Acetyl-CoA + CO2 + NADH + H+ (R00209, EC 1.2.1.104). Catalysed by pyruvate dehydrogenase E1 component: aceE (GKR41_00345); dihydrolipoyl dehydrogenase: lpdA, lpdG.
2-Oxoglutarate => Succinyl-CoA. 2-Oxoglutarate + CoA + NAD+ <=> Succinyl-CoA + CO2 + NADH + H+ (R08549, EC 1.2.1.105). Catalysed by 2-oxoglutarate dehydrogenase E1 component: sucA; dihydrolipoyl dehydrogenase: lpdA, lpdG; 2-oxoglutarate dehydrogenase E2 component (dihydrolipoamide succinyltransferase): sucB.
alpha-D-Glucose 6-phosphate <=> beta-D-Fructose 6-phosphate (R02740, EC 5.3.1.9). Catalysed by glucose-6-phosphate isomerase: pgi.

The pathway described above: Carbon metabolism - Candidatus Vallotia laricis
KEGG pathway vla01200
Class: Pathway map

[Modules complete in this genome]
Citrate cycle, first carbon oxidation, oxaloacetate => 2-oxoglutarate (M00010)
Citrate cycle, second carbon oxidation, 2-oxoglutarate => oxaloacetate (M00011)
Glycolysis, core module involving three-carbon compounds (M00002)
PRPP biosynthesis, ribose-5P => PRPP (M00005)
Entner-Doudoroff pathway, glucose-6P => glyceraldehyde-3P + pyruvate (M00008)
Citrate cycle (TCA cycle, Krebs cycle) (M00009)
